Bile acid metabolism in Proteus mirabilis WGLW6
Subsystem of AGORA2 Proteus mirabilis WGLW6, a genome-scale metabolic model of Proteus mirabilis WGLW6, version 2.01. It holds 4 reactions and 3 genes.
Reactions are grouped by the subsystem they have in other AGORA2 strains.

1. 7alpha,12alpha-dihydroxy-3-oxochol-4-enoate hydro-lyase
   7alpha,12alpha-Dihydroxy-3-oxochol-4-enoate ⇌ H2O + 12alpha-Hydroxy-3-oxochola-4,6-dienoate  (cytoplasm)
   Genes: WP_004244982.1

2. Glycodeoxycholate hydrolysis by bile salt hydrolase (EC 3.5.1.24), periplasmatic
   Glycodeoxycholic Acid + H2O → deoxycholic acid + Glycine + H+  (periplasm)

3. rxn03289
   3alpha,7alpha,12alpha,24-Tetrahydroxy-5beta-cholestanoyl-CoA + NAD+ ⇌ 3alpha,7alpha,12alpha-trihydroxy-24-oxo-5beta-cholestan-26-oyl-CoA(4-) + H+ + NADH  (cytoplasm)
   Genes: HMPREF1311_RS08675 or HMPREF1311_RS16070

4. Taurodeoxycholate hydrolysis by bile salt hydrolase (EC 3.5.1.24), periplasmatic
   H2O + Taurodeoxycholic acid → deoxycholic acid + Taurine  (periplasm)

Genes: WP_004244982.1, HMPREF1311_RS08675, HMPREF1311_RS16070